One subsystem of Path2Models BMID000000142010, a genome-scale metabolic model of Rhizobium etli (strain CIAT 652): 2 reactions and 2 genes.
The model assigns no subsystems; reactions are grouped by the KEGG pathway of their KEGG reaction, so a group may be only a fragment of its pathway. Arrows are two-way because the pipeline did not curate directions.

reaction | equation | compartment | EC | gene rule | PMID
(N-Acetylneuraminyl)-galactosylglucosylceramide N-acetylgalactosaminyltransferase | H(+) + UDP + beta-D-GalNAc-(1->4)-[alpha-Neu5Ac-(2->3)]-beta-D-Gal-(1->4)-beta-D-Glc-(1<->1')-Cer ⇌ UDP-N-acetyl-alpha-D-galactosamine + alpha-N-acetylneuraminyl-(2->3)-alpha-D-galactosyl-(1->4)-beta-D-glucosyl-(1<->1)-ceramide | intracellular | 2.4.1.165, 2.4.1.92 | RHECIAT_CH0003960 or RHECIAT_PA0000313 | -
N-Acetyl-D-galactosaminyl-(N-acetylneuraminyl)-D-galactosyl-D- glucosylceramide N-acetylhexosaminohydrolase | H2O + beta-D-GalNAc-(1->4)-[alpha-Neu5Ac-(2->3)]-beta-D-Gal-(1->4)-beta-D-Glc-(1<->1')-Cer ⇌ N-acetyl-D-galactosamine + alpha-N-acetylneuraminyl-(2->3)-alpha-D-galactosyl-(1->4)-beta-D-glucosyl-(1<->1)-ceramide | intracellular | 3.2.1.52 | RHECIAT_CH0003960 or RHECIAT_PA0000313 | -

Subsystem: Glycosphingolipid biosynthesis - ganglio series